Exchange and demand reactions in Campylobacter jejuni subsp. jejuni
Subsystem of 32022.895 (emmamglass/PATHGENN), a genome-scale metabolic model of Campylobacter jejuni subsp. jejuni. It holds 44 reactions.

Boundary reactions, extracellular, both ways: PAN; K+; L-Tryptophan; Co2+; HYXN; Mn2+; Fe2+; L-Threonine; Ca2+; Cl-; Phosphate; L-Isoleucine; Cytosine; L-Lysine; Nicotinamide; L-Histidine; Mg; L-Tyrosine; L-Methionine; Folate; BIOT; L-Alanine; L-Leucine; Pyridoxol; Riboflavin; L-Cysteine; L-Arginine; Na+; L-Valine; L-Asparagine; L-Aspartate; L-Glutamine; L-Glutamate; Glycine; L-Phenylalanine; L-Proline; L-Serine; D-Glucose.
Boundary reactions, cytosol, both ways: 2-Oxoglutarate; N2; Tetrathionate; Oxaloacetate; Sulfate.
Boundary reactions, cytosol, leaves the system: Biomass.